Histidine metabolism in Corynebacterium kroppenstedtii DSM 44385
Subsystem of AGORA2 Corynebacterium kroppenstedtii DSM 44385, a genome-scale metabolic model of Corynebacterium kroppenstedtii DSM 44385, version 2.01. It holds 13 reactions and 13 genes.

1. ATP phosphoribosyltransferase, EC 2.4.2.17
   ATP + 5-Phospho-alpha-D-ribose 1-diphosphate => Diphosphate + 1-(5-Phosphoribosyl)-ATP  (cytosol)
   Genes: 645127.4.944_1.peg

2. phosphoribosyl-ATP pyrophosphatase, EC 3.6.1.31
   Water + 1-(5-Phosphoribosyl)-ATP => proton + Diphosphate + 1-(5-Phosphoribosyl)-AMP  (cytosol)
   Genes: 645127.4.945_4.peg

3. phosphoribosyl-AMP cyclohydrolase, EC 3.5.4.19
   Water + 1-(5-Phosphoribosyl)-AMP => 1-(5-Phosphoribosyl)-5-[(5-phosphoribosylamino)methylideneamino]imidazole-4-carboxamide  (cytosol)
   Genes: 645127.4.820_5.peg

4. 1-(5-phosphoribosyl)-5-[(5-phosphoribosylamino)methylideneamino)imidazole-4-carboxamide isomerase, EC 5.3.1.16
   1-(5-Phosphoribosyl)-5-[(5-phosphoribosylamino)methylideneamino]imidazole-4-carboxamide <=> 5-[(5-phospho-1-deoxyribulos-1-ylamino)methylideneamino]-1-(5-phosphoribosyl)imidazole-4-carboxamide  (cytosol)
   Genes: 645127.4.818_6.peg

5. Imidazole-glycerol-3-phosphate synthase, EC 2.4.2.-
   L-glutamine + 5-[(5-phospho-1-deoxyribulos-1-ylamino)methylideneamino]-1-(5-phosphoribosyl)imidazole-4-carboxamide => 5-Amino-1-(5-Phospho-D-ribosyl)imidazole-4-carboxamide + D-erythro-1-(Imidazol-4-yl)glycerol 3-phosphate + L-glutamate + proton  (cytosol)
   Genes: 645127.4.817_7.peg

6. imidazoleglycerol-phosphate dehydratase, EC 4.2.1.19
   D-erythro-1-(Imidazol-4-yl)glycerol 3-phosphate => Water + 3-(Imidazol-4-yl)-2-oxopropyl phosphate  (cytosol)
   Genes: 645127.4.816_8.peg

7. Histidinol-phosphate aminotransferase (EC 2.6.1.9)
   2-Oxoglutarate + L-Histidinol phosphate <=> L-glutamate + 3-(Imidazol-4-yl)-2-oxopropyl phosphate  (cytosol)
   Genes: 645127.4.815_9.peg

8. formimidoylglutamase, EC 3.5.3.8
   N-Formimidoyl-L-glutamate + Water + proton => Formamide + L-glutamate  (cytosol)
   Genes: g.2752.peg.1620

9. histidinol-phosphatase, EC 3.1.3.15
   Water + L-Histidinol phosphate => L-Histidinol + hydrogenphosphate  (cytosol)
   Genes: 645127.4.1486_12.peg or 645127.4.819_12.peg

10. histidinol dehydrogenase, EC 1.1.1.23
   Water + L-Histidinol + 2 Nicotinamide adenine dinucleotide => 3 proton + L-histidine + 2 Nicotinamide adenine dinucleotide - reduced  (cytosol)
   Genes: 645127.4.814_15.peg

11. L-histidinol:NAD+ oxidoreductase
   L-Histidinol + Nicotinamide adenine dinucleotide <=> proton + L-Histidinal + Nicotinamide adenine dinucleotide - reduced  (cytosol)
   Genes: g.2752.peg.1933 or g.2752.peg.1933

12. L-histidinal:NAD+ oxidoreductase
   Water + L-Histidinal + Nicotinamide adenine dinucleotide => 2 proton + L-histidine + Nicotinamide adenine dinucleotide - reduced  (cytosol)
   Genes: g.2752.peg.1933 or g.2752.peg.1933

13. Imidazole Acetaldeyde Dehydrogenase, EC 1.2.1.3
   Water + imidazole-4-acetaldehyde + Nicotinamide adenine dinucleotide => 2 proton + imidazol-4-ylacetate + Nicotinamide adenine dinucleotide - reduced  (cytosol)
   Genes: g.2752.peg.1609

Genes: 645127.4.944_1.peg, g.2752.peg.1620, 645127.4.814_15.peg, g.2752.peg.1933, 645127.4.1486_12.peg, 645127.4.819_12.peg, 645127.4.815_9.peg, 645127.4.817_7.peg, 645127.4.816_8.peg, g.2752.peg.1609, 645127.4.820_5.peg, 645127.4.945_4.peg, 645127.4.818_6.peg